A KEGG organism pathway
Organism: Amycolatopsis sp. BJA-103 (Prokaryotes > Bacteria > Actinomycetota > Amycolatopsis) (part 2 of 2)
Derived from the reference map by orthology, which does not show that the pathway is active here.

Reaction sequence 14:
Step 6: Orotidine 5'-phosphate => UMP. Orotidine 5'-phosphate <=> UMP + CO2 (R00965, EC 4.1.1.23). Catalysed by orotidine-5'-phosphate decarboxylase: BKN51_06345.

Reaction sequence 15 (genes listed for only part of it):
Step 1: L-Tryptophan => L-Formylkynurenine. L-Tryptophan + Oxygen <=> L-Formylkynurenine (R00678, EC 1.13.11.11). Catalysed by tryptophan 2,3-dioxygenase: BKN51_01010.
Step 2: L-Formylkynurenine => L-Kynurenine. Reaction R01959. No gene is listed for this step.
Step 3: L-Kynurenine => 3-Hydroxy-L-kynurenine. L-Kynurenine + Oxygen + NADPH + H+ <=> 3-Hydroxy-L-kynurenine + NADP+ + H2O (R01960, EC 1.14.13.9). Catalysed by kynurenine 3-monooxygenase: BKN51_19420.
Step 4: 3-Hydroxy-L-kynurenine => 3-Hydroxyanthranilate. 3-Hydroxy-L-kynurenine + H2O <=> 3-Hydroxyanthranilate + L-Alanine (R02668, EC 3.7.1.3). Catalysed by kynureninase: BKN51_01015, BKN51_25675.
Step 5: 3-Hydroxyanthranilate => 2-Amino-3-carboxymuconate semialdehyde. Reaction R02665. No gene is listed for this step.
Step 6: 2-Amino-3-carboxymuconate semialdehyde => Quinolinate. Quinolinate + H2O <=> 2-Amino-3-carboxymuconate semialdehyde (R04293). Non-enzymatic.
Step 7: Quinolinate => Nicotinate D-ribonucleotide. Reaction R03348 (BKN51_21965), as in step 3 of reaction sequence 5.
Step 8: Nicotinate D-ribonucleotide => Deamino-NAD+. Reaction R03005 (BKN51_02215), as in step 4 of reaction sequence 5.
Step 9: Deamino-NAD+ => NAD+. Reaction R00257 (BKN51_40120), as in step 5 of reaction sequence 5.

Reaction sequence 16 (genes listed for only part of it):
Step 1: Sulfur-carrier protein => Adenylyl-[sulfur-carrier protein]. Reaction R07459. No gene is listed for this step.
Step 2: Adenylyl-[sulfur-carrier protein] => Thiocarboxy-[sulfur-carrier protein]. Reaction R07461. No gene is listed for this step.
Step 3: New starting compound: Glycine => Iminoglycine. Glycine + Oxygen <=> Iminoglycine + Hydrogen peroxide (R07463, EC 1.4.3.19). Catalysed by glycine oxidase: BKN51_30225.
Step 4: 1-Deoxy-D-xylulose 5-phosphate + Iminoglycine + Thiocarboxy-[sulfur-carrier protein] => 2-[(2R,5Z)-2-Carboxy-4-methylthiazol-5(2H)-ylidene]ethyl phosphate. 1-Deoxy-D-xylulose 5-phosphate + Iminoglycine + Thiocarboxy-[sulfur-carrier protein] <=> 2-[(2R,5Z)-2-Carboxy-4-methylthiazol-5(2H)-ylidene]ethyl phosphate + Sulfur-carrier protein + 2 H2O (R10247, EC 2.8.1.10). Catalysed by thiazole synthase: thiG (BKN51_30215).
Step 5: 2-[(2R,5Z)-2-Carboxy-4-methylthiazol-5(2H)-ylidene]ethyl phosphate => 2-(2-Carboxy-4-methylthiazol-5-yl)ethyl phosphate. Reaction R09977. No gene is listed for this step.
Step 6: New starting compound: Aminoimidazole ribotide => 4-Amino-2-methyl-5-(phosphooxymethyl)pyrimidine. Aminoimidazole ribotide + S-Adenosyl-L-methionine <=> 4-Amino-2-methyl-5-(phosphooxymethyl)pyrimidine + 5'-Deoxyadenosine + L-Methionine + Formate + CO (R03472, EC 4.1.99.17). Catalysed by phosphomethylpyrimidine synthase: BKN51_30170.
Step 7: 4-Amino-2-methyl-5-(phosphooxymethyl)pyrimidine => 4-Amino-5-hydroxymethyl-2-methylpyrimidine diphosphate. ATP + 4-Amino-2-methyl-5-(phosphooxymethyl)pyrimidine <=> ADP + 4-Amino-5-hydroxymethyl-2-methylpyrimidine diphosphate (R04509, EC 2.7.4.7). Catalysed by hydroxymethylpyrimidine/phosphomethylpyrimidine kinase: BKN51_30175, BKN51_30200.
Step 8: 4-Amino-5-hydroxymethyl-2-methylpyrimidine diphosphate + 2-(2-Carboxy-4-methylthiazol-5-yl)ethyl phosphate => Thiamin monophosphate. 4-Amino-5-hydroxymethyl-2-methylpyrimidine diphosphate + 2-(2-Carboxy-4-methylthiazol-5-yl)ethyl phosphate <=> Thiamin monophosphate + Diphosphate + CO2 (R10712, EC 2.5.1.3). Catalysed by thiamine-phosphate pyrophosphorylase: BKN51_30230.
Step 9: Thiamin monophosphate => Thiamin diphosphate. ATP + Thiamin monophosphate <=> ADP + Thiamin diphosphate (R00617, EC 2.7.4.16). Catalysed by thiamine-monophosphate kinase: BKN51_07255, BKN51_14515, BKN51_24145.

Reaction sequence 17 (genes listed for only part of it):
Step 1: Chorismate <=> Isochorismate. Reaction R01717. No gene is listed for this step.
Step 2: Isochorismate => 2-Succinyl-5-enolpyruvyl-6-hydroxy-3-cyclohexene-1-carboxylate. Isochorismate + 2-Oxoglutarate <=> 2-Succinyl-5-enolpyruvyl-6-hydroxy-3-cyclohexene-1-carboxylate + CO2 (R08165, EC 2.2.1.9). Catalysed by 2-succinyl-5-enolpyruvyl-6-hydroxy-3-cyclohexene-1-carboxylate synthase: BKN51_36720.
Step 3: 2-Succinyl-5-enolpyruvyl-6-hydroxy-3-cyclohexene-1-carboxylate => (1R,6R)-6-Hydroxy-2-succinylcyclohexa-2,4-diene-1-carboxylate. Reaction R08166. No gene is listed for this step.
Step 4: (1R,6R)-6-Hydroxy-2-succinylcyclohexa-2,4-diene-1-carboxylate => 2-Succinylbenzoate. 2-Succinylbenzoate + H2O <=> (1R,6R)-6-Hydroxy-2-succinylcyclohexa-2,4-diene-1-carboxylate (R04031, EC 4.2.1.113). Catalysed by o-succinylbenzoate synthase: BKN51_10690, BKN51_14180, BKN51_15865, BKN51_30040.
Step 5: 2-Succinylbenzoate => 2-Succinylbenzoyl-CoA. ATP + 2-Succinylbenzoate + CoA <=> AMP + Diphosphate + 2-Succinylbenzoyl-CoA (R04030, EC 6.2.1.26). Catalysed by o-succinylbenzoate---CoA ligase: BKN51_36710.
Step 6: 2-Succinylbenzoyl-CoA => 1,4-Dihydroxy-2-naphthoyl-CoA. 2-Succinylbenzoyl-CoA <=> 1,4-Dihydroxy-2-naphthoyl-CoA + H2O (R07263, EC 4.1.3.36). Catalysed by naphthoate synthase: BKN51_36715.
Step 7: 1,4-Dihydroxy-2-naphthoyl-CoA => 1,4-Dihydroxy-2-naphthoate. Reaction R07262. No gene is listed for this step.
Step 8: 1,4-Dihydroxy-2-naphthoate + all-trans-Polyprenyl diphosphate => Demethylmenaquinol. all-trans-Polyprenyl diphosphate + 1,4-Dihydroxy-2-naphthoate <=> Demethylmenaquinol + Diphosphate + CO2 (R10757, EC 2.5.1.74). Catalysed by 1,4-dihydroxy-2-naphthoate polyprenyltransferase: BKN51_36705.
Step 9: Demethylmenaquinol => Menaquinol. Reaction R09736. No gene is listed for this step.

Reaction sequence 18 (genes listed for only part of it):
Step 1: GTP => (8S)-3',8-Cyclo-7,8-dihydroguanosine 5'-triphosphate. GTP + S-Adenosyl-L-methionine + Reduced acceptor <=> (8S)-3',8-Cyclo-7,8-dihydroguanosine 5'-triphosphate + 5'-Deoxyadenosine + L-Methionine + Acceptor (R09394, EC 4.1.99.22). Catalysed by GTP 3',8-cyclase: BKN51_29885.
Step 2: (8S)-3',8-Cyclo-7,8-dihydroguanosine 5'-triphosphate => Precursor Z. (8S)-3',8-Cyclo-7,8-dihydroguanosine 5'-triphosphate + H2O <=> Precursor Z + Diphosphate (R11372, EC 4.6.1.17). Catalysed by cyclic pyranopterin monophosphate synthase: BKN51_29915.
Step 3: Precursor Z => Molybdopterin. Precursor Z + 2 Thiocarboxy-[sulfur-carrier protein] <=> Molybdopterin + 2 Sulfur-carrier protein (R09395, EC 2.8.1.12). Catalysed by molybdopterin synthase catalytic subunit: BKN51_29905.
Step 4: Molybdopterin => Adenylated molybdopterin. Reaction R09726. No gene is listed for this step.
Step 5: Adenylated molybdopterin => Molybdoenzyme molybdenum cofactor. Adenylated molybdopterin + Molybdate <=> Molybdoenzyme molybdenum cofactor + AMP + H2O (R09735, EC 2.10.1.1). Catalysed by molybdopterin molybdotransferase: BKN51_28605, BKN51_30100.

Reaction sequence 19 (genes listed for only part of it):
Step 1: Tetrahydrofolate => 5,10-Methylenetetrahydrofolate. 5,10-Methylenetetrahydrofolate + Glycine + H2O <=> Tetrahydrofolate + L-Serine (R00945, EC 2.1.2.1). Catalysed by glycine hydroxymethyltransferase: glyA (BKN51_08305), BKN51_23805, glyA (BKN51_31025).
Step 2: 5,10-Methylenetetrahydrofolate <=> 5,10-Methenyltetrahydrofolate. 5,10-Methylenetetrahydrofolate + NADP+ <=> 5,10-Methenyltetrahydrofolate + NADPH (R01220, EC 1.5.1.5). Catalysed by methylenetetrahydrofolate dehydrogenase (NADP+) / methenyltetrahydrofolate cyclohydrolase: BKN51_13640.
Step 3: 5,10-Methenyltetrahydrofolate <=> 10-Formyltetrahydrofolate. 5,10-Methenyltetrahydrofolate + H2O <=> 10-Formyltetrahydrofolate + H+ (R01655, EC 3.5.4.9). Catalysed by methylenetetrahydrofolate dehydrogenase (NADP+) / methenyltetrahydrofolate cyclohydrolase: BKN51_13640; methenyltetrahydrofolate cyclohydrolase: BKN51_13635.
Step 4: 10-Formyltetrahydrofolate => Tetrahydrofolate. Reaction R00943. No gene is listed for this step.

Further reactions:
  Cobalt-sirohydrochlorin => Cobalt-factor III. Cobalt-sirohydrochlorin + S-Adenosyl-L-methionine <=> Cobalt-factor III + S-Adenosyl-L-homocysteine (R05808, EC 2.1.1.151). Catalysed by precorrin-2 C20-methyltransferase / precorrin-3B C17-methyltransferase: BKN51_00570.
  Cobalt-precorrin 4 => Cobalt-precorrin 5A. Cobalt-precorrin 4 + S-Adenosyl-L-methionine <=> Cobalt-precorrin 5A + S-Adenosyl-L-homocysteine (R05810, EC 2.1.1.271). Catalysed by precorrin-4/cobalt-precorrin-4 C11-methyltransferase: BKN51_00605.
  Cobalt-precorrin 6 => Cobalt-dihydro-precorrin 6. Cobalt-precorrin 6 + NADH + H+ <=> Cobalt-dihydro-precorrin 6 + NAD+ (R05812, EC 1.3.1.106). Catalysed by precorrin-6A/cobalt-precorrin-6A reductase: BKN51_00595.
  Cobalt-dihydro-precorrin 6 => Cobalt-precorrin 7. Cobalt-dihydro-precorrin 6 + S-Adenosyl-L-methionine <=> Cobalt-precorrin 7 + S-Adenosyl-L-homocysteine + CO2 (R07774, EC 2.1.1.196). Catalysed by precorrin-6B C5,15-methyltransferase / cobalt-precorrin-6B C5,C15-methyltransferase: BKN51_00610.
  Cobalt-precorrin 7 => Cobalt-precorrin 8. Cobalt-precorrin 7 + S-Adenosyl-L-methionine <=> Cobalt-precorrin 8 + S-Adenosyl-L-homocysteine (R07775, EC 2.1.1.289). Catalysed by precorrin-6B C5,15-methyltransferase / cobalt-precorrin-6B C5,C15-methyltransferase: BKN51_00610.
  Cobalt-precorrin 8 <=> Cobyrinate (R05814, EC 5.4.99.60). Catalysed by precorrin-8X/cobalt-precorrin-8 methylmutase: cobH.
  Cobyrinate => Cob(II)yrinate a,c diamide. Cobyrinate + 2 L-Glutamine + 2 ATP + 2 H2O <=> Cob(II)yrinate a,c diamide + 2 L-Glutamate + 2 ADP + 2 Orthophosphate (R05815, EC 6.3.5.11). Catalysed by cobyrinic acid a,c-diamide synthase: BKN51_00625.
  Malonyl-[acp] methyl ester => 3-Ketoglutaryl-[acp] methyl ester. Malonyl-[acp] methyl ester + Malonyl-[acyl-carrier protein] <=> 3-Ketoglutaryl-[acp] methyl ester + CO2 + Acyl-carrier protein (R10115, EC 2.3.1.179). Catalysed by 3-oxoacyl-[acyl-carrier-protein] synthase II: BKN51_22565, BKN51_40650.
  3-Ketoglutaryl-[acp] methyl ester => 3-Hydroxyglutaryl-[acp] methyl ester. 3-Ketoglutaryl-[acp] methyl ester + NADPH + H+ <=> 3-Hydroxyglutaryl-[acp] methyl ester + NADP+ (R10116, EC 1.1.1.100). Catalysed by 3-oxoacyl-[acyl-carrier protein] reductase: BKN51_05115, BKN51_07245, BKN51_13715, BKN51_15685, BKN51_33265, BKN51_33805, BKN51_35155, BKN51_35635.
  Glutaryl-[acp] methyl ester => 3-Ketopimeloyl-[acp] methyl ester. Glutaryl-[acp] methyl ester + Malonyl-[acyl-carrier protein] <=> 3-Ketopimeloyl-[acp] methyl ester + CO2 + Acyl-carrier protein (R10119, EC 2.3.1.179). Catalysed by 3-oxoacyl-[acyl-carrier-protein] synthase II: BKN51_22565, BKN51_40650.
  3-Ketopimeloyl-[acp] methyl ester => 3-Hydroxypimeloyl-[acp] methyl ester. 3-Ketopimeloyl-[acp] methyl ester + NADPH + H+ <=> 3-Hydroxypimeloyl-[acp] methyl ester + NADP+ (R10120, EC 1.1.1.100). Catalysed by 3-oxoacyl-[acyl-carrier protein] reductase: BKN51_05115, BKN51_07245, BKN51_13715, BKN51_15685, BKN51_33265, BKN51_33805, BKN51_35155, BKN51_35635.
  Chorismate <=> 4-Hydroxybenzoate. 4-Hydroxybenzoate + Pyruvate <=> Chorismate (R01302, EC 4.1.3.40). Catalysed by chorismate lyase / 3-hydroxybenzoate synthase: BKN51_40545.
  D-Fructose 6-phosphate => D-Mannose 6-phosphate. D-Mannose 6-phosphate <=> D-Fructose 6-phosphate (R00772, EC 5.3.1.8). Catalysed by mannose-6-phosphate isomerase: BKN51_25150, BKN51_27380.
  7,8-Dihydroneopterin => 6-(Hydroxymethyl)-7,8-dihydropterin. 7,8-Dihydroneopterin <=> Glycolaldehyde + 6-(Hydroxymethyl)-7,8-dihydropterin (R03504, EC 4.1.2.25). Catalysed by 7,8-dihydroneopterin aldolase/epimerase/oxygenase: BKN51_30960.
  6-(Hydroxymethyl)-7,8-dihydropterin => Dihydropteroate. 6-(Hydroxymethyl)-7,8-dihydropterin + 4-Aminobenzoate <=> Dihydropteroate + H2O (R03066, EC 2.5.1.15). Catalysed by dihydropteroate synthase: BKN51_30965, BKN51_42190.
  6-Hydroxymethyl-7,8-dihydropterin diphosphate => Dihydropteroate. 6-Hydroxymethyl-7,8-dihydropterin diphosphate + 4-Aminobenzoate <=> Diphosphate + Dihydropteroate (R03067, EC 2.5.1.15). Catalysed by dihydropteroate synthase: BKN51_30965, BKN51_42190.
  Dihydropteroate => Dihydrofolate. ATP + Dihydropteroate + L-Glutamate <=> ADP + Orthophosphate + Dihydrofolate (R02237, EC 6.3.2.12, 6.3.2.17). Catalysed by dihydrofolate synthase / folylpolyglutamate synthase: BKN51_02080.
  D-Glucose 1-phosphate => UDP-glucose. UTP + D-Glucose 1-phosphate <=> Diphosphate + UDP-glucose (R00289, EC 2.7.7.9). Catalysed by UTP--glucose-1-phosphate uridylyltransferase: BKN51_28595.
  UDP-glucose => UDP-glucuronate. UDP-glucose + H2O + 2 NAD+ <=> UDP-glucuronate + 2 NADH + 2 H+ (R00286, EC 1.1.1.22). Catalysed by UDPglucose 6-dehydrogenase: BKN51_26585, BKN51_34530.
  L-Gulonate => L-Gulono-1,4-lactone. L-Gulono-1,4-lactone + H2O <=> L-Gulonate (R02933, EC 3.1.1.17). Catalysed by gluconolactonase: BKN51_21840.
  2-Oxo-3-hydroxy-4-phosphobutanoate <=> O-Phospho-4-hydroxy-L-threonine. O-Phospho-4-hydroxy-L-threonine + 2-Oxoglutarate <=> 2-Oxo-3-hydroxy-4-phosphobutanoate + L-Glutamate (R05085, EC 2.6.1.52). Catalysed by phosphoserine aminotransferase: BKN51_29600.
  Pyridoxine phosphate => Pyridoxal phosphate. Pyridoxine phosphate + Oxygen <=> Hydrogen peroxide + Pyridoxal phosphate (R00278, EC 1.4.3.5). Catalysed by pyridoxamine 5'-phosphate oxidase: BKN51_29450, BKN51_34130.
  Thiamin monophosphate => Thiamine. Thiamin monophosphate + H2O <=> Thiamine + Orthophosphate (R02135, EC 3.1.3.1). Catalysed by alkaline phosphatase: BKN51_06410, BKN51_21050.
  (2S)-2-Phospholactate => (2S)-Lactyl-2-diphospho-5'-guanosine. (2S)-2-Phospholactate + GTP <=> (2S)-Lactyl-2-diphospho-5'-guanosine + Diphosphate (R09397, EC 2.7.7.68). Catalysed by 2-phospho-L-lactate/phosphoenolpyruvate guanylyltransferase: BKN51_24230.
  (2S)-Lactyl-2-diphospho-5'-guanosine + 7,8-Didemethyl-8-hydroxy-5-deazariboflavin => Coenzyme F420-0. 7,8-Didemethyl-8-hydroxy-5-deazariboflavin + (2S)-Lactyl-2-diphospho-5'-guanosine <=> Coenzyme F420-0 + GMP (R09398, EC 2.7.8.28). Catalysed by LPPG:FO 2-phospho-L-lactate transferase: BKN51_39155.
  6-Amino-6-deoxyfutalosine => Futalosine. 6-Amino-6-deoxyfutalosine + H2O <=> Futalosine + Ammonia (R10695, EC 3.5.4.40). Catalysed by aminodeoxyfutalosine deaminase: BKN51_03960.
  3-Aminopropanal => beta-Alanine. 3-Aminopropanal + NAD+ + H2O <=> beta-Alanine + NADH + H+ (R00904, EC 1.2.1.3). Catalysed by aldehyde dehydrogenase (NAD+): BKN51_13170, BKN51_13610, BKN51_38530.
  8-Amino-7-(carboxyamino)nonanoate => Dethiobiotin. 8-Amino-7-(carboxyamino)nonanoate + ATP <=> Dethiobiotin + ADP + Orthophosphate (R12934, EC 6.3.3.3). Catalysed by dethiobiotin synthetase: BKN51_22005.
  L-Glutamate => gamma-L-Glutamyl-L-cysteine. ATP + L-Glutamate + L-Cysteine <=> ADP + Orthophosphate + gamma-L-Glutamyl-L-cysteine (R00894, EC 6.3.2.2). Catalysed by glutamate---cysteine ligase: BKN51_11235.
  D-Ribose 5-phosphate + D-Glyceraldehyde 3-phosphate + L-Glutamine => Pyridoxal phosphate. D-Ribose 5-phosphate + D-Glyceraldehyde 3-phosphate + L-Glutamine <=> Pyridoxal phosphate + L-Glutamate + 3 H2O + Orthophosphate (R10089, EC 4.3.3.6). Catalysed by pyridoxal 5'-phosphate synthase pdxS subunit: BKN51_09630; pyridoxal 5'-phosphate synthase pdxT subunit: BKN51_09725.
  7,8-Dihydroneopterin 3'-triphosphate => 7,8-Dihydroneopterin. 7,8-Dihydroneopterin 3'-triphosphate + 3 H2O <=> 7,8-Dihydroneopterin + 3 Orthophosphate (R04620, EC 3.1.3.1). Catalysed by alkaline phosphatase: BKN51_06410, BKN51_21050; alkaline phosphatase D: BKN51_02100, BKN51_11335, BKN51_22905, BKN51_30555, BKN51_42175.
  Chorismate => 4-Amino-4-deoxychorismate. Chorismate + L-Glutamine <=> 4-Amino-4-deoxychorismate + L-Glutamate (R01716, EC 2.6.1.85). Catalysed by para-aminobenzoate synthetase component II: BKN51_34220; para-aminobenzoate synthetase component I: BKN51_28455.
  4-Amino-4-deoxychorismate => 4-Aminobenzoate. 4-Amino-4-deoxychorismate <=> 4-Aminobenzoate + Pyruvate (R05553, EC 4.1.3.38). Catalysed by 4-amino-4-deoxychorismate lyase: BKN51_09795, BKN51_32115.
  Phylloquinone => Phylloquinol. Phylloquinone + NADH + H+ <=> Phylloquinol + NAD+ (R03816, EC 1.6.5.2). Catalysed by NAD(P)H dehydrogenase (quinone): BKN51_38845; NAD(P)H dehydrogenase (quinone): BKN51_03870; NAD(P)H dehydrogenase (quinone): BKN51_08555.
  Heme => Heme O. Heme + H2O + trans,trans-Farnesyl diphosphate <=> Heme O + Diphosphate (R07411, EC 2.5.1.141). Catalysed by heme o synthase: BKN51_06635.
  Heme O => Heme A. Heme O + H2O + 2 Acceptor <=> Heme A + 2 Reduced acceptor (R07412, EC 1.17.99.9). Catalysed by heme a synthase: BKN51_06680.
  GTP => 7,8-Dihydroneopterin 3'-triphosphate. GTP + H2O <=> 7,8-Dihydroneopterin 3'-triphosphate + Formate (R00424, EC 3.5.4.16). Catalysed by GTP cyclohydrolase IA: BKN51_10185, BKN51_30970.
  4-Methyl-5-(2-phosphooxyethyl)thiazole + 4-Amino-5-hydroxymethyl-2-methylpyrimidine diphosphate => Thiamin monophosphate. 4-Amino-5-hydroxymethyl-2-methylpyrimidine diphosphate + 4-Methyl-5-(2-phosphooxyethyl)thiazole <=> Diphosphate + Thiamin monophosphate (R03223, EC 2.5.1.3). Catalysed by thiamine-phosphate pyrophosphorylase: BKN51_30230.
  Menaquinone => Menaquinol. Menaquinone + H+ + NADH <=> Menaquinol + NAD+ (R02964, EC 1.6.5.2). Catalysed by NAD(P)H dehydrogenase (quinone): BKN51_38845; NAD(P)H dehydrogenase (quinone): BKN51_03870; NAD(P)H dehydrogenase (quinone): BKN51_08555.
  NAD+ => NADP+. ATP + NAD+ <=> ADP + NADP+ (R00104, EC 2.7.1.23). Catalysed by NAD+ kinase: BKN51_17630.
  Tetrahydrofolate <=> THF-L-glutamate. ATP + Tetrahydrofolate + L-Glutamate <=> ADP + Orthophosphate + THF-L-glutamate (R00942, EC 6.3.2.17). Catalysed by dihydrofolate synthase / folylpolyglutamate synthase: BKN51_02080.
  4-Amino-5-hydroxymethyl-2-methylpyrimidine => 4-Amino-2-methyl-5-(phosphooxymethyl)pyrimidine. ATP + 4-Amino-5-hydroxymethyl-2-methylpyrimidine <=> ADP + 4-Amino-2-methyl-5-(phosphooxymethyl)pyrimidine (R03471, EC 2.7.1.49). Catalysed by hydroxymethylpyrimidine/phosphomethylpyrimidine kinase: BKN51_30175, BKN51_30200.
  Enzyme N6-(dihydrolipoyl)lysine <=> Enzyme N6-(lipoyl)lysine. Enzyme N6-(dihydrolipoyl)lysine + NAD+ <=> Enzyme N6-(lipoyl)lysine + NADH + H+ (R07618, EC 1.8.1.4). Catalysed by dihydrolipoyl dehydrogenase: BKN51_01120, BKN51_22300.
  L-Methionine => S-Adenosyl-L-methionine. Orthophosphate + Diphosphate + S-Adenosyl-L-methionine <=> ATP + L-Methionine + H2O (R00177, EC 2.5.1.6). Catalysed by S-adenosylmethionine synthetase: BKN51_06370.
  Nicotinamide => Nicotinate. Nicotinamide + H2O <=> Nicotinate + Ammonia (R01268, EC 3.5.1.19). Catalysed by nicotinamidase/pyrazinamidase: BKN51_25960.
  Nicotinate => Nicotinate D-ribonucleotide. Nicotinate D-ribonucleotide + Diphosphate + ADP + Orthophosphate <=> Nicotinate + 5-Phospho-alpha-D-ribose 1-diphosphate + ATP + H2O + H+ (R01724, EC 6.3.4.21). Catalysed by nicotinate phosphoribosyltransferase: BKN51_25955.
  Cob(I)alamin => Cobamide coenzyme. ATP + Cob(I)alamin <=> Triphosphate + Cobamide coenzyme (R01492, EC 2.5.1.17). Catalysed by cob(I)alamin adenosyltransferase: BKN51_26220; cob(I)alamin adenosyltransferase: BKN51_00620.
  3-(4-Hydroxyphenyl)pyruvate => Homogentisate. 3-(4-Hydroxyphenyl)pyruvate + Oxygen <=> Homogentisate + CO2 (R02521, EC 1.13.11.27). Catalysed by 4-hydroxyphenylpyruvate dioxygenase: BKN51_27805.
  L-Cysteine => [Enzyme]-S-sulfanylcysteine. [Enzyme]-cysteine + L-Cysteine <=> [Enzyme]-S-sulfanylcysteine + L-Alanine (R07460, EC 2.8.1.7). Catalysed by cysteine desulfurase: BKN51_24820.
  Octanoic acid => [Lipoyl-carrier protein E2]-N6-octanoyl-L-lysine. ATP + Octanoic acid + Lipoyl-carrier protein E2 <=> [Lipoyl-carrier protein E2]-N6-octanoyl-L-lysine + AMP + Diphosphate (R12429, EC 6.3.1.20). Catalysed by lipoate---protein ligase: BKN51_22600.
  THF-polyglutamate <=> THF-polyglutamate. ATP + THF-polyglutamate(n) + L-Glutamate <=> ADP + Orthophosphate + THF-polyglutamate(n+1) (R04241, EC 6.3.2.17). Catalysed by dihydrofolate synthase / folylpolyglutamate synthase: BKN51_02080.

Other genes on the map:
  BKN51_30955: 2-amino-4-hydroxy-6-hydroxymethyldihydropteridine diphosphokinase [K00950; EC 2.7.6.3]

The pathway described above: Biosynthesis of cofactors - Amycolatopsis sp. BJA-103
KEGG pathway amyb01240

Modules complete in this genome:
  Adenine ribonucleotide biosynthesis, IMP => ADP,ATP (M00049)
  Pyrimidine ribonucleotide biosynthesis, UMP => UDP/UTP,CDP/CTP (M00052)
  NAD biosynthesis, aspartate => quinolinate => NAD (M00115)
  Pantothenate biosynthesis, valine/L-aspartate => pantothenate (M00119)
  Coenzyme A biosynthesis, pantothenate => CoA (M00120)
  Cobalamin biosynthesis, cobyrinate a,c-diamide => cobalamin (M00122)
  Biotin biosynthesis, pimeloyl-ACP/CoA => biotin (M00123)
  Siroheme biosynthesis, glutamyl-tRNA => siroheme (M00846)
  Lipoic acid biosynthesis, plants and bacteria, octanoyl-ACP => dihydrolipoyl-E2/H (M00881)
  Heme biosynthesis, bacteria, glutamyl-tRNA => coproporphyrin III => heme (M00926)
  Pyridoxal phosphate biosynthesis, R5P + glyceraldehyde-3P + glutamine => pyridoxal-P (M00916)
